Glycine and Serine Metabolism in an organism or community that the file does not name
Subsystem of SRR9222053.asm1 (Gibbons-Lab/2021_microbiome_course_data), a genome-scale metabolic model of an organism or community that the file does not name. It holds 10 reactions and 11 genes.
The model file names no subsystems; reactions are grouped by the subsystem or pathway that their identifiers have in BiGG, VMH, KEGG or MetaCyc, so a group may be only a fragment of its pathway.

1. 4-hydroxy-L-threonine aldolase
   4-Hydroxy-L-threonine ⇌ Glycolaldehyde + Glycine  (cytosol)

2. Glycine hydroxymethyltransferase, reversible, EC 2.1.2.1
   L-Serine + 5,6,7,8-Tetrahydrofolate ⇌ Glycine + H2O + 5,10-Methylenetetrahydrofolate  (cytosol)
   Genes: k141_665_86

3. D-serine dehydrogenase
   NADP+ + D-Serine ⇌ 2-Aminomalonate semialdehyde + H+ + NADPH  (cytosol)
   Genes: k141_568_80

4. L-serine dehydrogenase, EC 1.1.1.276
   NADP+ + L-Serine ⇌ 2-Aminomalonate semialdehyde + H+ + NADPH  (cytosol)
   Genes: k141_568_80

5. Glycerate kinase, EC 2.7.1.165, 2.7.1.31
   ATP + (R)-Glycerate → D-Glycerate 2-phosphate + ADP + H+  (cytosol)
   Genes: k141_332_34

6. Homoserine dehydrogenase  NADH   irreversible, EC 1.1.1.3
   L-Aspartate 4-semialdehyde + H+ + NADH → L-Homoserine + NAD+  (cytosol)
   Genes: k141_672_111

7. Phosphoserine phosphatase (L-serine), EC 3.1.3.3
   H2O + O-Phospho-L-serine → Phosphate + L-Serine  (cytosol)
   Genes: k141_332_33 or (k141_193_13 and k141_332_33)

8. L-serine deaminase, EC 4.3.1.15, 4.3.1.17, 4.3.1.19
   L-Serine → Ammonium + Pyruvate  (cytosol)
   Genes: k141_295_35 or k141_395_4 or (k141_295_35 and k141_295_36)

9. D-serine deaminase, EC 4.3.1.18
   D-Serine → Ammonium + Pyruvate  (cytosol)
   Genes: k141_295_35

10. L-threonine dehydrogenase, EC 1.1.1.103
   NAD+ + L-Threonine → L-2-Amino-3-oxobutanoate + H+ + NADH  (cytosol)
   Genes: k141_554_47 or k141_76_20